Cardiolipin Biosynthesis CL(i-13:0/i-20:0/i-20:0/i-20:0) (SMP0059779, PW060723)

Organism: Homo sapiens
Category: Disease

Summary:
Cardiolipin (CL) is an important component of the inner mitochondrial membrane where it constitutes about 20% of the total lipid composition. It is essential for the optimal function of numerous enzymes that are involved in mitochondrial energy metabolism. (Wikipedia) Cardiolipin biosynthesis occurs mainly in the mitochondria, but there also exists an alternative synthesis route for CDP-diacylglycerol that takes place in the endoplasmic reticulum. This second route may supplement this pathway. All membrane-localized enzymes are coloured dark green in the image. First, dihydroxyacetone phosphate (or glycerone phosphate) from glycolysis is used by the cytosolic enzyme glycerol-3-phosphate dehydrogenase [NAD(+)] to synthesize sn-glycerol 3-phosphate. Second, the mitochondrial outer membrane enzyme glycerol-3-phosphate acyltransferase esterifies an acyl-group to the sn-1 position of sn-glycerol 3-phosphate to form 1-acyl-sn-glycerol 3-phosphate (lysophosphatidic acid or LPA). Third, the enzyme 1-acyl-sn-glycerol-3-phosphate acyltransferase converts LPA into phosphatidic acid (PA or 1,2-diacyl-sn-glycerol 3-phosphate) by esterifying an acyl-group to the sn-2 position of the glycerol backbone. PA is then transferred to the inner mitochondrial membrane to continue cardiolipin synthesis. Fourth, magnesium-dependent phosphatidate cytidylyltransferase catalyzes the conversion of PA into CDP-diacylglycerol. Fifth, CDP-diacylglycerol--glycerol-3-phosphate 3-phosphatidyltransferase synthesizes phosphatidylglycerophosphate (PGP). Sixth, phosphatidylglycerophosphatase and protein-tyrosine phosphatase dephosphorylates PGP to form phosphatidylglycerol (PG). Last, cardiolipin synthase catalyzes the synthesis of cardiolipin by transferring a phosphatidyl group from a second CDP-diacylglycerol to PG. It requires a divalent metal cation cofactor. Newly synthesized cardiolipins undergo remodeling, a process carried out by the enzyme tafazzin. A mutated tafazzin gene disrupts this post-synthetic remodeling and causes Barth syndrome (BTHS), an X-linked human disease (PMID: 16973164). BTHS patients seem to lack acyl specificity and consequently, many potential cardiolipin species can exist (PMID: 16226238).

Proteins:
Phosphatidate cytidylyltransferase 2 (CDS2, O95674); Cardiolipin synthase (CRLS1, Q9UJA2); CDP-diacylglycerol--glycerol-3-phosphate 3-phosphatidyltransferase, mitochondrial (PGS1, Q32NB8); Glycerol-3-phosphate acyltransferase 1, mitochondrial (GPAM, Q9HCL2); Glycerol-3-phosphate dehydrogenase [NAD(+)], cytoplasmic (GPD1, P21695); Phosphatidylglycerophosphatase and protein-tyrosine phosphatase 1 (PTPMT1, Q8WUK0); 1-acyl-sn-glycerol-3-phosphate acyltransferase epsilon (AGPAT5, Q9NUQ2)

Metabolites:
CDP-DG(i-13:0/i-20:0); CDP-DG(i-20:0/i-20:0); CL(i-13:0/i-20:0/i-20:0/i-20:0); Coenzyme A; Cytidine monophosphate; Cytidine triphosphate; Dihydroxyacetone phosphate; Glycerol 3-phosphate; Hydrogen Ion; Isoeicosanoyl-CoA; Isotridecanoyl-CoA; LPA(i-13:0/0:0); NAD; NADH; PA(i-13:0/i-20:0); PG(i-13:0/i-20:0); PGP(i-13:0/i-20:0); Phosphate; Pyrophosphate; Water

Reactions:
1. NADH + Dihydroxyacetone phosphate + Hydrogen Ion => NAD + Glycerol 3-phosphate; enzyme: Glycerol-3-phosphate dehydrogenase [NAD(+)], cytoplasmic (GPD1)
2. Isotridecanoyl-CoA + Glycerol 3-phosphate => Coenzyme A + LPA(i-13:0/0:0); enzyme: Glycerol-3-phosphate acyltransferase 1, mitochondrial (GPAM)
3. LPA(i-13:0/0:0) + Isoeicosanoyl-CoA => Coenzyme A + PA(i-13:0/i-20:0); enzyme: 1-acyl-sn-glycerol-3-phosphate acyltransferase epsilon (AGPAT5)
4. Cytidine triphosphate + PA(i-13:0/i-20:0) => CDP-DG(i-13:0/i-20:0) + Pyrophosphate; enzyme: Phosphatidate cytidylyltransferase 2 (CDS2); EC 2.7.7.41
5. CDP-DG(i-13:0/i-20:0) + Glycerol 3-phosphate => Cytidine monophosphate + PGP(i-13:0/i-20:0); enzyme: CDP-diacylglycerol--glycerol-3-phosphate 3-phosphatidyltransferase, mitochondrial (PGS1); EC 2.7.8.5
6. Water + PGP(i-13:0/i-20:0) => PG(i-13:0/i-20:0) + Phosphate; enzyme: Phosphatidylglycerophosphatase and protein-tyrosine phosphatase 1 (PTPMT1)
7. PG(i-13:0/i-20:0) + CDP-DG(i-20:0/i-20:0) => Cytidine monophosphate + CL(i-13:0/i-20:0/i-20:0/i-20:0); enzyme: Cardiolipin synthase (CRLS1)

Linked pathways:
Glycolysis via Dihydroxyacetone phosphate

References:
PMID 16678169, PMID 21173190, PMID 22409430, PMID 18238778, PMID 16460752, PMID 24549054, PMID 7772607, PMID 14702039, PMID 17974005